AGORA2 Escherichia coli KTE46: Fluorobenzoate degradation
Organism: Escherichia coli KTE46
3 reactions and 1 gene.

1. 3-fluorocyclohexadiene-cis,cis-1,2-diol-1-carboxylate:NAD+oxidoreductase (decarboxylating)
   3-Fluorocyclohexadiene-cis,cis-1,2-diol-1-carboxylate + NAD+ → 3-Fluorocatechol + CO2 + NADH  (cytosol)
   Genes: WP_000347657.1

2. 4-fluorocyclohexadiene-cis,cis-1,2-diol-1-carboxylate:NAD+oxidoreductase (decarboxylating)
   4-Fluorocyclohexadiene-cis,cis-1,2-diol-1-carboxylate + NAD+ ⇌ 4-Fluorocatechol + CO2 + NADH  (cytosol)
   Genes: WP_000347657.1

3. 5-Fluorocyclohexadiene-cis,cis-1,2-diol-1-carboxylate:NAD+oxidoreductase (decarboxylating)
   5-Fluorocyclohexadiene-cis,cis-1,2-diol-1-carboxylate + NAD+ ⇌ 4-Fluorocatechol + CO2 + NADH  (cytosol)
   Genes: WP_000347657.1